Path2Models BMID000000141549: Polycyclic aromatic hydrocarbon degradation
Organism: Aquifex aeolicus (strain VF5)
3 reactions and 1 gene.
The model assigns no subsystems; reactions are grouped by the KEGG pathway of their KEGG reaction, so a group may be only a fragment of its pathway. Arrows are two-way because the pipeline did not curate directions.

1. R05657, EC 2.1.1.-
   1-phenanthrol + CH3-R ⇌ L-argininium(1+) + 1-methoxyphenanthrene  (intracellular)
   Genes: aq_1507

2. R09180, EC 2.1.1.-
   CH3-R + 1-Hydroxy-6-methoxypyrene ⇌ 1,6-Dimethoxypyrene + L-argininium(1+)  (intracellular)
   Genes: aq_1507

3. R09177, EC 2.1.1.-
   H(+) + S-adenosyl-L-homocysteine + 1-Methoxypyrene ⇌ S-adenosyl-L-methionine + 1-Hydroxypyrene  (intracellular)
   Genes: aq_1507